Pathway: Pantothenate and CoA biosynthesis - Sporosarcina sp. PTS2304
KEGG pathway spos00770
Organism: Sporosarcina sp. PTS2304 (Prokaryotes > Bacteria > Bacilli > Sporosarcina)
The steps and any description are KEGG's general ones. This genome's genes are matched to them by orthology.
Only part of this genome's gene assignments is listed here.
Class: Metabolism > Metabolism of cofactors and vitamins

Pantothenate biosynthesis, valine/L-aspartate => pantothenate (module M00119, complete in this genome):
1. L-Valine <=> 3-Methyl-2-oxobutanoic acid. L-Valine + 2-Oxoglutarate <=> 3-Methyl-2-oxobutanoic acid + L-Glutamate (R01214, EC 2.6.1.42). Catalysed by branched-chain amino acid aminotransferase: DV702_03155, DV702_03795.
2. 3-Methyl-2-oxobutanoic acid => 2-Dehydropantoate. 5,10-Methylenetetrahydrofolate + 3-Methyl-2-oxobutanoic acid + H2O <=> Tetrahydrofolate + 2-Dehydropantoate (R01226, EC 2.1.2.11). Catalysed by 3-methyl-2-oxobutanoate hydroxymethyltransferase: panB (DV702_03565).
3. 2-Dehydropantoate <=> (R)-Pantoate. Reaction R02472.
4. New starting compound: L-Aspartate => beta-Alanine. L-Aspartate <=> beta-Alanine + CO2 (R00489, EC 4.1.1.11). Catalysed by aspartate 1-decarboxylase: panD (DV702_03575).
5. (R)-Pantoate + beta-Alanine => Pantothenate. ATP + (R)-Pantoate + beta-Alanine <=> AMP + Diphosphate + Pantothenate (R02473, EC 6.3.2.1). Catalysed by pantoate--beta-alanine ligase: DV702_03570.

Further reactions:
* D-4'-Phosphopantothenate => (R)-4'-Phosphopantothenoyl-L-cysteine. CTP + D-4'-Phosphopantothenate + L-Cysteine <=> CMP + Diphosphate + (R)-4'-Phosphopantothenoyl-L-cysteine (R04231, EC 6.3.2.5). Catalysed by phosphopantothenoylcysteine decarboxylase / phosphopantothenate---cysteine ligase: coaBC (DV702_02335).
* (R)-4'-Phosphopantothenoyl-L-cysteine => Pantetheine 4'-phosphate. (R)-4'-Phosphopantothenoyl-L-cysteine <=> Pantetheine 4'-phosphate + CO2 (R03269, EC 4.1.1.36). Catalysed by phosphopantothenoylcysteine decarboxylase / phosphopantothenate---cysteine ligase: coaBC.
* 3-Aminopropanal => beta-Alanine. 3-Aminopropanal + NAD+ + H2O <=> beta-Alanine + NADH + H+ (R00904, EC 1.2.1.3). Catalysed by aldehyde dehydrogenase (NAD+): DV702_01725, DV702_05140, DV702_05145.
* CoA + Apo-[acyl-carrier protein] => Acyl-carrier protein + Adenosine 3',5'-bisphosphate. CoA + Apo-[acyl-carrier protein] <=> Adenosine 3',5'-bisphosphate + Acyl-carrier protein (R01625, EC 2.7.8.7). Catalysed by holo-[acyl-carrier protein] synthase: acpS (DV702_11505).
* Pyruvate => (S)-2-Acetolactate. (S)-2-Acetolactate + CO2 <=> 2 Pyruvate (R00226, EC 2.2.1.6). Catalysed by acetolactate synthase I/II/III large subunit: ilvB (DV702_00705); acetolactate synthase I/III small subunit: DV702_00710.
* (R)-2,3-Dihydroxy-3-methylbutanoate => 3-Methyl-2-oxobutanoic acid. (R)-2,3-Dihydroxy-3-methylbutanoate <=> 3-Methyl-2-oxobutanoic acid + H2O (R04441, EC 4.2.1.9). Catalysed by dihydroxy-acid dehydratase: ilvD (DV702_00700).

Modules complete in this genome:
* Valine/isoleucine biosynthesis, pyruvate => valine / 2-oxobutanoate => isoleucine (M00019)
* Pantothenate biosynthesis, valine/L-aspartate => pantothenate (M00119)
* Coenzyme A biosynthesis, pantothenate => CoA (M00120)
